Path2Models BMID000000142001: Sulfur metabolism
Organism: Vulcanisaeta moutnovskia (strain 768-28)
8 reactions and 14 genes.
The model assigns no subsystems; reactions are grouped by the KEGG pathway of their KEGG reaction, so a group may be only a fragment of its pathway. Arrows are two-way because the pipeline did not curate directions.

reaction | equation | compartment | EC | gene rule | PMID
O3-acetyl-L-serine:hydrogen-sulfide 2-amino-2-carboxyethyltransferase | acetate + L-cysteine zwitterion <=> O-acetyl-L-serine zwitterion + hydrogen sulfide | intracellular | 2.5.1.47, 2.5.1.49, 2.5.1.65, 4.2.99.8 | VMUT_RS11055 | -
hydrogen-sulfide:acceptor oxidoreductase | 3 H2O + hydrogen sulfide + an oxidized electron acceptor <=> 6 H(+) + AH2 + HSO(3)(-) | intracellular | 1.8.99.1 | MetaCyc_GHEG_510_MONOMER or MetaCyc_GHEG_513_MONOMER or MetaCyc_GHEG_514_MONOMER or MetaCyc_GHEG_515_MONOMER or MetaCyc_GHEG_517_MONOMER | -
Trithionate: (acceptor) oxidoreductase | (O(3)S.S.SO(3))(2-) + H2O + 2 H2O + an oxidized electron acceptor <=> AH2 + 3 HSO(3)(-) | intracellular | 1.8.99.3 | MetaCyc_GHEG_510_MONOMER or MetaCyc_GHEG_513_MONOMER or MetaCyc_GHEG_514_MONOMER or MetaCyc_GHEG_515_MONOMER or MetaCyc_GHEG_517_MONOMER | -
adenosine 3',5'-bisphosphate,sulfite:oxidized-thioredoxin oxidoreductase (3'-phosphoadenosine-5'-phosphosulfate -forming) | H(+) + thioredoxin disulfide + adenosine 3',5'-bisphosphate + HSO(3)(-) <=> thioredoxin + 3'-phosphoadenosine-5'-phosphosulfate | intracellular | 1.8.4.8 | VMUT_RS01660 or VMUT_RS05540 or MetaCyc_GHEG_322_MONOMER or MetaCyc_GHEG_1094_MONOMER | -
AMP,sulfite:acceptor oxidoreductase (adenosine-5'-phosphosulfate-forming) | H(+) + AMP + HSO(3)(-) + FAD <=> adenosine 5'-phosphosulfate + FADH2 | intracellular | 1.8.99.2 | aprA or aprB | -
ATP:sulfate adenylyltransferase | H(+) + ATP + sulfate <=> diphosphate(3-) + adenosine 5'-phosphosulfate | intracellular | 2.7.7.4 | sat or MetaCyc_GHEG_505_MONOMER | -
ADP:sulfate adenylyltransferase | H(+) + sulfate + ADP <=> adenosine 5'-phosphosulfate + phosphate | intracellular | 2.7.7.5 | sat | -
Adenylylsulfate sulfohydrolase | H2O + adenosine 5'-phosphosulfate <=> 2 H(+) + AMP + sulfate | intracellular | 3.6.2.1 | sat | -

Genes: sat, MetaCyc_GHEG_505_MONOMER, VMUT_RS11055, VMUT_RS01660, VMUT_RS05540, MetaCyc_GHEG_322_MONOMER, MetaCyc_GHEG_1094_MONOMER, aprA, aprB, MetaCyc_GHEG_510_MONOMER, MetaCyc_GHEG_513_MONOMER, MetaCyc_GHEG_514_MONOMER, MetaCyc_GHEG_515_MONOMER, MetaCyc_GHEG_517_MONOMER